One subsystem of finalModels (diCenzo-GC/S_meliloti_pSymA_swapping), a genome-scale metabolic model of an organism or community that the file does not name: 44 reactions and 32 genes.
The model file names no subsystems; reactions are grouped by the subsystem or pathway that their identifiers have in BiGG, VMH, KEGG or MetaCyc, so a group may be only a fragment of its pathway.

1. S-Adenosyl-L-methionine:1-precorrin-6Y C5,15-methyltransferase, EC 2.1.1.132
   2 S-Adenosyl-L-methionine + Precorrin 6B <-> 2 H+ + CO2 + 2 S-Adenosyl-homocysteine + Precorrin 8  (cytosol)
   Genes: Annotated_BL225C.CDS.2965 or Annotated_BL225C.CDS.2965

2. S-Adenosyl-L-methionine:precorrin-3B C17-methyltransferase, EC 2.1.1.131
   S-Adenosyl-L-methionine + Precorrin 3B <-> 2 H+ + S-Adenosyl-homocysteine + Precorrin 4  (cytosol)
   Genes: Annotated_BL225C.CDS.8892 or Annotated_BL225C.CDS.9883

3. precorrin-3B C17-methyltransferase, EC 2.1.1.131
   S-Adenosyl-L-methionine + Cobalt-precorrin 3 <-> H+ + S-Adenosyl-homocysteine + Cobalt-precorrin 4  (cytosol)
   Genes: Annotated_BL225C.CDS.8892 or Annotated_BL225C.CDS.9883

4. rxn07588, EC 2.1.1.-, 2.1.1.132
   S-Adenosyl-L-methionine + Cobalt-precorrin 6B <-> H+ + S-Adenosyl-homocysteine + Cobalt-precorrin 7  (cytosol)
   Genes: Annotated_BL225C.CDS.2965

5. rxn07589, EC 2.1.1.196
   S-Adenosyl-L-methionine + Cobalt-precorrin 7 <-> CO2 + S-Adenosyl-homocysteine + Cobalt-precorrin 8  (cytosol)
   Genes: Annotated_BL225C.CDS.2965

6. S-Adenosyl-L-methionine:uroporphyrin-III C-methyltransferase, EC 2.1.1.107
   2 S-Adenosyl-L-methionine + UroporphyrinogenIII <-> 2 H+ + 2 S-Adenosyl-homocysteine + Precorrin 2  (cytosol)
   Genes: Annotated_BL225C.CDS.8241 or Annotated_BL225C.CDS.5575 or Annotated_BL225C.CDS.8891

7. S-Adenosyl-L-methionine:precorrin-4 C20-methyltransferase, EC 2.1.1.130
   H+ + S-Adenosyl-L-methionine + Precorrin 2 <-> S-Adenosyl-homocysteine + Precorrin 3A  (cytosol)
   Genes: Annotated_BL225C.CDS.9884

8. S-adenosyl-L-methionine:precorrin-4 C11 methyltransferase, EC 2.1.1.133
   S-Adenosyl-L-methionine + Precorrin 4 <-> H+ + S-Adenosyl-homocysteine + Precorrin 5  (cytosol)
   Genes: Annotated_BL225C.CDS.9880

9. Precorrin 5 <=> Precorrin 6X, EC 2.1.1.152
   H2O + S-Adenosyl-L-methionine + Precorrin 5 <-> 2 H+ + Acetate + S-Adenosyl-homocysteine + Precorrin 6A  (cytosol)
   Genes: Annotated_BL225C.CDS.9887

10. cobalt-precorrin-4 methyltransferase, EC 2.1.1.133
   S-Adenosyl-L-methionine + Cobalt-precorrin 4 <-> S-Adenosyl-homocysteine + Cobalt-precorrin 5  (cytosol)
   Genes: Annotated_BL225C.CDS.9880

11. rxn07586, EC 3.7.1.12
   H2O + Cobalt-precorrin 5 <-> H+ + Acetaldehyde + Cobalt-precorrin 5B  (cytosol)
   Genes: Annotated_BL225C.CDS.8892

12. precorrin-6Y:NADP+ oxidoreductase, EC 1.3.1.54
   NADP + Precorrin 6B <-> NADPH + H+ + Precorrin 6A  (cytosol)
   Genes: Annotated_BL225C.CDS.9882

13. S-Adenosyl-L-methionine:uroporphyrin-III C-methyltransferase, EC 1.3.1.76
   NAD + Precorrin 2 <-> NADH + H+ + Sirohydrochlorin  (cytosol)
   Genes: (Annotated_BL225C.CDS.8241 or Annotated_BL225C.CDS.5575 or Annotated_BL225C.CDS.8891) or (Annotated_BL225C.CDS.8241 or Annotated_BL225C.CDS.5575)

14. S-Adenosyl-L-methionine:uroporphyrin-III C-methyltransferase, EC 4.99.1.4
   2 H+ + Siroheme <-> Fe2+ + Sirohydrochlorin  (cytosol)
   Genes: Annotated_BL225C.CDS.8241 or Annotated_BL225C.CDS.5575

15. Protoporphyrin ferro-lyase, EC 4.99.1.1
   Fe2+ + Protoporphyrin <-> 2 H+ + Heme  (cytosol)
   Genes: Annotated_BL225C.CDS.9767

16. Heme O synthase, EC 2.5.1.-
   H2O + Farnesyldiphosphate + Heme <-> PPi + hemeO  (cytosol)
   Genes: Annotated_BL225C.CDS.566

17. precorrin-8X methylmutase, EC 5.4.1.2, 5.4.99.60
   Cobalt-precorrin 8 <-> Cobyrinate  (cytosol)
   Genes: Annotated_BL225C.CDS.9885

18. rxn06979, EC 6.3.5.11
   2 H2O + 2 ATP + 2 L-Glutamine + Cobyrinate <-> 2 H+ + 2 Phosphate + 2 ADP + 2 L-Glutamate + Cob(II)yrinate diamide  (cytosol)
   Genes: Annotated_BL225C.CDS.8890

19. adenosylcobyric acid synthase (glutamine-hydrolysing), EC 6.3.5.10
   4 H2O + 4 ATP + 4 L-Glutamine + Adenosyl cobyrinate diamide <-> 4 H+ + 4 Phosphate + 4 ADP + 4 L-Glutamate + Adenosylcobyric acid  (cytosol)
   Genes: Annotated_BL225C.CDS.8909

20. adenosylcobyric acid:(R)-1-aminopropan-2-yl phosphate ligase, EC 6.3.1.10
   ATP + Adenosylcobyric acid + (R)-1-Aminopropan-2-yl phosphate <-> 2 H+ + Phosphate + ADP + Adenosyl cobinamide phosphate  (cytosol)
   Genes: Annotated_BL225C.CDS.8888

21. Adenosyl cobinamide kinase, EC 2.7.1.156
   ATP + Adenosyl cobinamide <-> H+ + ADP + Adenosyl cobinamide phosphate  (cytosol)
   Genes: Annotated_BL225C.CDS.8905

22. Adenosyl cobinamide phosphate guanyltransferase, EC 2.7.7.62
   H+ + Adenosyl cobinamide phosphate + GTP <-> PPi + Adenosylcobinamide-GDP  (cytosol)
   Genes: Annotated_BL225C.CDS.8905

23. Adenosylcobalamin 5'-phosphate synthase, EC 2.7.8.26
   alpha-Ribazole + Adenosylcobinamide-GDP <-> Calomide + GMP  (cytosol)
   Genes: Annotated_BL225C.CDS.8769

24. cob(I)alamin adenosyltransferase, EC 2.5.1.17
   ATP + Cbl <-> Calomide + Triphosphate  (cytosol)
   Genes: Annotated_BL225C.CDS.8902 or Annotated_BL225C.CDS.9604

25. ATP:cob(I)yrinic acid-a,c-diamide Cobeta-adenosyltransferase, EC 2.5.1.17
   ATP + Cob(I)yrinate diamide <-> Triphosphate + Adenosyl cobyrinate diamide  (cytosol)
   Genes: Annotated_BL225C.CDS.8902 or Annotated_BL225C.CDS.9604

26. ATP:cobinamide Cobeta-adenosyltransferase, EC 2.5.1.17
   ATP + Cobinamide <-> Triphosphate + Adenosyl cobinamide  (cytosol)
   Genes: Annotated_BL225C.CDS.8902 or Annotated_BL225C.CDS.9604

27. adenosylcobyric acid:(R)-1-aminopropan-2-ol ligase (ADP-forming), EC 6.3.1.10
   ATP + Adenosylcobyric acid + 1-Aminopropan-2-ol <-> H+ + Phosphate + ADP + Adenosyl cobinamide  (cytosol)
   Genes: Annotated_BL225C.CDS.8888

28. rxn04413, EC 2.7.1.156
   Adenosyl cobinamide + GTP <-> H+ + GDP + Adenosyl cobinamide phosphate  (cytosol)
   Genes: Annotated_BL225C.CDS.8905

29. cobaltochelatase, EC 6.6.1.2
   Co2+ + H2O + ATP + Hydrogenobyrinate diamide <-> 2 H+ + Phosphate + ADP + Cob(II)yrinate diamide  (cytosol)
   Genes: Annotated_BL225C.CDS.9635 or Annotated_BL225C.CDS.9636

30. cob(II)yrinic acid-a,c-diamide:FMN oxidoreductase, EC 1.16.8.1
   2 Cob(II)yrinate diamide + FMNH2 <-> 2 H+ + FMN + 2 Cob(I)yrinate diamide  (cytosol)
   Genes: Annotated_BL225C.CDS.8727

31. Precorrin 8X 11,12-methylmutase, EC 5.4.1.2, 5.4.99.61
   H+ + Precorrin 8 <-> Hydrogenobyrinate  (cytosol)
   Genes: Annotated_BL225C.CDS.9885

32. precorrin-6A reductase, EC 1.3.1.54
   NADPH + H+ + Cobalt-precorrin 6 <-> NADP + Cobalt-precorrin 6B  (cytosol)
   Genes: Annotated_BL225C.CDS.9882

33. L-Glutamyl-tRNA(Glu) synthetase, EC 6.1.1.17, 6.1.1.24
   tRNA-Glu + H+ + ATP + L-Glutamine -> PPi + AMP + L-Glutamyl-tRNA-Glu  (cytosol)
   Genes: Annotated_BL225C.CDS.9865

34. 5-Aminolevulinate hydro-lyase(adding 5-aminolevulinate and, EC 4.2.1.24
   2 5-Aminolevulinate -> 2 H2O + H+ + Porphobilinogen  (cytosol)
   Genes: Annotated_BL225C.CDS.894

35. Porphobilinogen ammonia-lyase (polymerizing), EC 2.5.1.61, 4.3.1.8
   H2O + 4 Porphobilinogen -> 4 NH3 + Hydroxymethylbilane  (cytosol)
   Genes: Annotated_BL225C.CDS.10040

36. Hydroxymethylbilane hydro-lyase(cyclizing), EC 4.2.1.75
   Hydroxymethylbilane <-> H2O + UroporphyrinogenIII  (cytosol)
   Genes: Annotated_BL225C.CDS.10041

37. Uroporphyrinogen-III carboxy-lyase, EC 4.1.1.37
   4 H+ + UroporphyrinogenIII <-> 4 CO2 + CoproporphyrinogenIII  (cytosol)
   Genes: Annotated_BL225C.CDS.10242

38. Coproporphyrinogen:oxygen oxidoreductase(decarboxylating), EC 1.3.3.3
   2 H+ + O2 + CoproporphyrinogenIII <-> 2 H2O + 2 CO2 + ProtoporphyrinogenIX  (cytosol)
   Genes: Annotated_BL225C.CDS.1691

39. Protoporphyrinogen-IX:oxygen oxidoreductase, EC 1.3.3.4
   3 O2 + 2 ProtoporphyrinogenIX -> 6 H2O + 2 Protoporphyrin  (cytosol)
   Genes: unknown gene

40. coproporphyrinogen-III:S-adenosyl-L-methionine, EC 1.3.98.3, 1.3.99.22
   2 S-Adenosyl-L-methionine + CoproporphyrinogenIII <-> 2 CO2 + ProtoporphyrinogenIX + 2 L-Methionine + 2 5'-Deoxyadenosine  (cytosol)
   Genes: Annotated_BL225C.CDS.11700

41. Nicotinate-nucleotide:dimethylbenzimidazole, EC 2.4.2.21
   Dimethylbenzimidazole + Nicotinate ribonucleotide <-> H+ + alpha-Ribazole 5'-phosphate + Niacin  (cytosol)
   Genes: Annotated_BL225C.CDS.8768

42. alpha-ribazole 5-phosphate phosphatase, EC 3.1.3.73
   H2O + alpha-Ribazole 5'-phosphate -> H+ + Phosphate + alpha-Ribazole  (cytosol)
   Genes: unknown gene

43. Uroporphyrinogen I carboxy-lyase, EC 4.1.1.37
   4 H+ + UroporphyrinogenI <-> 4 CO2 + CoproporphyrinogenI  (cytosol)
   Genes: Annotated_BL225C.CDS.10242

44. L-threonine-O-3-phosphate carboxy-lyase, EC 4.1.1.81
   H+ + L-Threonine phosphate -> CO2 + (R)-1-Aminopropan-2-yl phosphate  (cytosol)
   Genes: Annotated_BL225C.CDS.8889

Genes: Annotated_BL225C.CDS.2965, Annotated_BL225C.CDS.9882, Annotated_BL225C.CDS.8892, Annotated_BL225C.CDS.9883, Annotated_BL225C.CDS.8769, Annotated_BL225C.CDS.8909, Annotated_BL225C.CDS.8888, Annotated_BL225C.CDS.9865, Annotated_BL225C.CDS.8890, Annotated_BL225C.CDS.894, Annotated_BL225C.CDS.10040, Annotated_BL225C.CDS.9767, Annotated_BL225C.CDS.8241, Annotated_BL225C.CDS.5575, Annotated_BL225C.CDS.10041, Annotated_BL225C.CDS.8891, Annotated_BL225C.CDS.10242, Annotated_BL225C.CDS.1691, Annotated_BL225C.CDS.9884, Annotated_BL225C.CDS.8768, Annotated_BL225C.CDS.9885, Annotated_BL225C.CDS.9880, Annotated_BL225C.CDS.9887, Annotated_BL225C.CDS.8902, Annotated_BL225C.CDS.9604, Annotated_BL225C.CDS.8905, Annotated_BL225C.CDS.8889, Annotated_BL225C.CDS.11700, Annotated_BL225C.CDS.566, Annotated_BL225C.CDS.9635, Annotated_BL225C.CDS.9636, Annotated_BL225C.CDS.8727

Subsystem: Porphyrin and chlorophyll metabolism